tRNA charging in an organism or community that the file does not name
Subsystem of GCA_002222615.2 (dienerlab/2026_strain_course), a genome-scale metabolic model of an organism or community that the file does not name. It holds 21 reactions and 21 genes.

1. L-Tyrosine:tRNA(Tyr) ligase (AMP-forming), EC 6.1.1.1
   ATP + L-Tyrosine + tRNA(Tyr) ⇌ H+ + AMP + PPi + L-Tyrosyl-tRNA(Tyr)  (cytosol)
   Genes: CP022412_2_735

2. L-Alanine:tRNA(Ala) ligase (AMP-forming), EC 6.1.1.7
   ATP + L-Alanine + tRNA(Ala) ⇌ H+ + AMP + PPi + L-Alanyl-tRNA  (cytosol)
   Genes: CP022412_2_1325

3. L-Arginine:tRNA(Arg) ligase (AMP-forming), EC 6.1.1.19
   ATP + L-Arginine + tRNA(Arg) ⇌ H+ + AMP + PPi + L-Arginyl-tRNA  (cytosol)
   Genes: CP022412_2_490

4. L-Aspartate:tRNAAsn ligase (AMP-forming), EC 6.1.1.23, 6.1.1.12
   ATP + L-Aspartate + tRNA(Asn) → H+ + AMP + PPi + Asp-tRNA(Asn)  (cytosol)
   Genes: CP022412_2_2673

5. L-Asparagine:tRNA(Asn) ligase (AMP-forming), EC 6.1.1.22
   ATP + L-Asparagine + tRNA(Asn) ⇌ H+ + AMP + PPi + Asn-tRNA(Asn)  (cytosol)
   Genes: CP022412_2_1192

6. L-Cysteine:tRNA(Cys) ligase (AMP-forming), EC 6.1.1.16
   ATP + L-Cysteine + tRNA(Cys) ⇌ H+ + AMP + PPi + L-Cysteinyl-tRNA(Cys)  (cytosol)
   Genes: CP022412_2_840

7. L-Glutamine:tRNA(Gln) ligase (AMP-forming), EC 6.1.1.18
   ATP + L-Glutamine + tRNA(Gln) ⇌ H+ + AMP + PPi + Gln-tRNA(Gln)  (cytosol)
   Genes: CP022412_2_2917

8. Glycine:tRNA(Gly) ligase (AMP-forming), EC 6.1.1.14
   ATP + Glycine + tRNA(Gly) → H+ + AMP + PPi + Glycyl-tRNA(Gly)  (cytosol)
   Genes: CP022412_2_1005

9. L-Histidine:tRNA(His) ligase (AMP-forming), EC 6.1.1.21
   ATP + L-Histidine + tRNA(His) ⇌ H+ + AMP + PPi + L-Histidyl-tRNA(His)  (cytosol)
   Genes: CP022412_2_3370

10. L-Isoleucine:tRNA(Ile) ligase (AMP-forming), EC 6.1.1.5
   ATP + L-Isoleucine + tRNA(Ile) → H+ + AMP + PPi + L-Isoleucyl-tRNA(Ile)  (cytosol)
   Genes: CP022412_2_1579 or CP022412_2_2626

11. L-Leucine:tRNA(Leu) ligase (AMP-forming), EC 6.1.1.4
   ATP + L-Leucine + tRNA(Leu) ⇌ H+ + AMP + PPi + L-Leucyl-tRNA  (cytosol)
   Genes: CP022412_2_646

12. L-Methionine:tRNAMet ligase (AMP-forming), EC 6.1.1.10
   ATP + L-Methionine + tRNA(Met) ⇌ H+ + AMP + PPi + L-Methionyl-tRNA  (cytosol)
   Genes: CP022412_2_544

13. L-Phenylalanine:tRNA(Ala) ligase (AMP-forming), EC 6.1.1.20
   ATP + L-Phenylalanine + tRNA(Phe) ⇌ H+ + AMP + PPi + L-Phenylalanyl-tRNA(Phe)  (cytosol)
   Genes: CP022412_2_2396 and CP022412_2_3260

14. L-Proline:tRNA(Pro) ligase (AMP-forming), EC 6.1.1.15
   ATP + L-Proline + tRNA(Pro) ⇌ 2 H+ + AMP + PPi + L-Prolyl-tRNA(Pro)  (cytosol)
   Genes: CP022412_2_2737

15. L-Serine:tRNA(Ser) ligase (AMP-forming), EC 6.1.1.11
   ATP + L-Serine + tRNA(Ser) ⇌ 2 H+ + AMP + PPi + L-Seryl-tRNA(Ser)  (cytosol)
   Genes: CP022412_2_1523

16. L-Threonine:tRNA(Thr) ligase (AMP-forming), EC 6.1.1.3
   ATP + L-Threonine + tRNA(Thr) ⇌ 2 H+ + AMP + PPi + L-Threonyl-tRNA(Thr)  (cytosol)
   Genes: CP022412_2_2053

17. L-Tryptophan -tRNA(Trp) ligase (AMP-forming), EC 6.1.1.2
   ATP + L-Tryptophan + tRNA(Trp) → H+ + AMP + PPi + L-Tryptophanyl-tRNA(Trp)  (cytosol)
   Genes: CP022412_2_1186

18. L-Valine:tRNAVal ligase (AMP-forming), EC 6.1.1.9
   ATP + L-Valine + tRNA(Val) ⇌ H+ + AMP + PPi + L-Valyl-tRNA(Val)  (cytosol)
   Genes: CP022412_2_1579 or CP022412_2_2626

19. L-Aspartate:tRNA(Asp) ligase (AMP-forming), EC 6.1.1.23, 6.1.1.12
   ATP + L-Aspartate + tRNA(Asp) ⇌ H+ + AMP + PPi + L-Aspartyl-tRNA(Asp)  (cytosol)
   Genes: CP022412_2_2673

20. L-Glutamate:tRNA(Glu) ligase (AMP-forming), EC 6.1.1.17
   ATP + L-Glutamate + tRNA-Glu → H+ + AMP + PPi + L-Glutamyl-tRNA-Glu  (cytosol)
   Genes: CP022412_2_370

21. Lysyl-tRNA synthetase, EC 6.1.1.6
   ATP + L-Lysine + tRNA(Lys) ⇌ H+ + AMP + PPi + L-Lysine-tRNA (Lys)  (cytosol)
   Genes: CP022412_2_3617

Genes: CP022412_2_735, CP022412_2_1325, CP022412_2_490, CP022412_2_2673, CP022412_2_1192, CP022412_2_840, CP022412_2_2917, CP022412_2_1005, CP022412_2_3370, CP022412_2_1579, CP022412_2_2626, CP022412_2_646, CP022412_2_544, CP022412_2_2396, CP022412_2_3260, CP022412_2_2737, CP022412_2_1523, CP022412_2_2053, CP022412_2_1186, CP022412_2_370, CP022412_2_3617